Nitrogen metabolism in Carboxydothermus hydrogenoformans (strain Z-2901 / DSM 6008)
Subsystem of Path2Models BMID000000141550, a genome-scale metabolic model of Carboxydothermus hydrogenoformans (strain Z-2901 / DSM 6008). It holds 15 reactions and 20 genes.
The model assigns no subsystems; reactions are grouped by the KEGG pathway of their KEGG reaction, so a group may be only a fragment of its pathway. Arrows are two-way because the pipeline did not curate directions.

1. L-Glutamate:ammonia ligase (ADP-forming) (MNXR32767_i), EC 6.3.1.2
   H(+) + L-glutamine zwitterion + ADP + phosphate <-> NH4(+) + ATP + L-glutamate  (intracellular)
   Genes: CHY_0704 or CHY_0712 or MetaCyc_GJCN_710_MONOMER or MetaCyc_GJCN_704_MONOMER or MetaCyc_GJCN_712_MONOMER

2. L-Glutamate:NADP+ oxidoreductase (transaminating) (MNXR31609_i), EC 1.4.1.13
   H(+) + 2-oxoglutarate + L-glutamine zwitterion + NADPH <-> NADP(+) + 2 L-glutamate  (intracellular)
   Genes: CHY_1991 or CHY_0104 or MetaCyc_GJCN_1990_MONOMER

3. L-glutamate:NAD+ oxidoreductase (transaminating) (MNXR31608_i), EC 1.4.1.14
   H(+) + NADH(2-) + 2-oxoglutarate + L-glutamine zwitterion <-> NAD(+) + 2 L-glutamate  (intracellular)
   Genes: CHY_1991 or CHY_0104

4. L-glutamate:NAD+ oxidoreductase (deaminating) (MNXR32818_i), EC 1.4.1.2, 1.4.1.3, 1.4.1.4
   H2O + NAD(+) + L-glutamate <-> H(+) + NADH(2-) + NH4(+) + 2-oxoglutarate  (intracellular)
   Genes: CHY_1991

5. L-Glutamate:NADP+ oxidoreductase (deaminating) (MNXR33333_i), EC 1.4.1.13, 1.4.1.2, 1.4.1.3, 1.4.1.4
   H2O + NADP(+) + L-glutamate <-> H(+) + NH4(+) + 2-oxoglutarate + NADPH  (intracellular)
   Genes: CHY_1991 or MetaCyc_GJCN_1990_MONOMER

6. ammonia:ferricytochrome-c oxidoreductase (MNXR16264_i), EC 1.7.2.2
   6 H(+) + nitrite + 6 ferrocytochrome c <-> NH4(+) + 2 H2O + 6 ferricytochrome c  (intracellular)
   Genes: CHY_0242 or CHY_0243 or CHY_0608 or CHY_2596

7. NIRBD-RXN.c (MNXR55793_i), EC 1.6.6.-, 1.7.1.4
   5 H(+) + 3 NADH(2-) + nitrite <-> NH4(+) + 2 H2O + 3 NAD(+)  (intracellular)
   Genes: CHY_2596 or CHY_0242 or CHY_0243 or CHY_0608

8. nitrite:NAD+ oxidoreductase (MNXR10236_i), EC 1.17.3.2, 1.7.1.1, 1.7.1.2
   H(+) + NADH(2-) + nitrate <-> nitrite + H2O + NAD(+)  (intracellular)
   Genes: CHY_0601

9. ammonia:NAD+ oxidoreductase (MNXR7368_i), EC 1.7.1.10, 1.7.99.1
   2 H(+) + NADH(2-) + hydroxylamine <-> NH4(+) + H2O + NAD(+)  (intracellular)
   Genes: MetaCyc_GJCN_1815_MONOMER

10. Nitrite reductase (NAD(P)H) (MNXR55794_i), EC 1.7.1.4
   5 H(+) + nitrite + 3 NADPH <-> NH4(+) + 2 H2O + 3 NADP(+)  (intracellular)
   Genes: CHY_2596 or CHY_0242 or CHY_0243 or CHY_0608 or MetaCyc_GJCN_737_MONOMER

11. nitrite:NADP+ oxidoreductase (MNXR6576_i), EC 1.7.1.1, 1.7.1.2, 1.7.1.3
   H(+) + nitrate + NADPH <-> nitrite + H2O + NADP(+)  (intracellular)
   Genes: CHY_0601 or MetaCyc_GJCN_2403_MONOMER or MetaCyc_GJCN_2595_MONOMER

12. nitrite:acceptor oxidoreductase (MNXR56726_i), EC 1.7.99.4
   nitrite + H2O + an oxidized electron acceptor <-> nitrate + AH2  (intracellular)
   Genes: CHY_0601 or MetaCyc_GJCN_2081_MONOMER or MetaCyc_GJCN_2403_MONOMER or MetaCyc_GJCN_2595_MONOMER or MetaCyc_GJCN_601_MONOMER

13. nitrite:ferredoxin oxidoreductase (MNXR7602_i), EC 1.7.7.2
   nitrite + 2 oxidized ferredoxin + H2O <-> 2 reduced ferredoxin + nitrate  (intracellular)
   Genes: CHY_0601 or MetaCyc_GJCN_2403_MONOMER or MetaCyc_GJCN_2595_MONOMER

14. Ammonia:ferredoxin oxidoreductase (MNXR56716_i), EC 1.7.7.1
   7 H(+) + nitrite + 6 reduced ferredoxin <-> NH4(+) + 6 oxidized ferredoxin + 2 H2O  (intracellular)
   Genes: CHY_0242 or CHY_0243 or CHY_0608 or CHY_2596

15. carbonate hydro-lyase (carbon-dioxide-forming) (MNXR2856_i), EC 1.6.5.4, 4.2.1.1
   H(+) + bicarbonate <-> CO(2) + H2O  (intracellular)
   Genes: MetaCyc_GJCN_2677_MONOMER